SRR9220210.asm1 (Gibbons-Lab/2021_microbiome_course_data): Glutamate metabolism
Organism: an organism or community that the file does not name
8 reactions and 14 genes.
The model file names no subsystems; reactions are grouped by the subsystem or pathway that their identifiers have in BiGG, VMH, KEGG or MetaCyc, so a group may be only a fragment of its pathway.

- L-Glutamine + H2O -> L-Glutamate + Ammonium in the periplasm. Glutaminase (EC 1.4.1.13, 1.4.7.1, 3.5.1.2, 3.5.1.38, 4.3.3.6, 6.3.4.2, 6.3.5.2, 6.3.5.4, 6.3.5.5), encoded by k141_38_8. Rhea 15889, 15890; KEGG R00256; MetaNetX MNXR100030.
- N-Acetyl-D-glucosamine 1-phosphate + H+ + UTP <-> Diphosphate + UDP-N-acetyl-D-galactosamine in the cytosol. UDP N acetylglucosamine diphosphorylase (EC 2.7.7.23), encoded by k141_86_20. MetaNetX MNXR105047.
- ATP + L-Glutamate + Ammonium -> ADP + L-Glutamine + H+ + Phosphate in the cytosol. Glutamine synthetase (EC 6.3.1.2), encoded by k141_230_18. Rhea 16169, 16170; KEGG R00253; MetaNetX MNXR100024.
- L-Glutamine + H2O -> L-Glutamate + Ammonium in the cytosol. Glutaminase (EC 1.4.1.13, 1.4.7.1, 3.5.1.2, 3.5.1.38, 4.3.3.6, 6.3.4.2, 6.3.5.2, 6.3.5.4, 6.3.5.5), encoded by k141_149_8 or k141_149_9 or k141_161_23 or k141_175_13 or k141_220_27 or k141_38_8 or k141_97_50. Rhea 15889, 15890; KEGG R00256; MetaNetX MNXR100030.
- L-Glutamate + H2O + NAD+ <-> 2-Oxoglutarate + H+ + NADH + Ammonium in the cytosol. Glutamate dehydrogenase  NAD (EC 1.4.1.2, 1.4.1.3, 1.4.1.4), encoded by k141_173_2. Rhea 15133, 15134; KEGG R00243; MetaNetX MNXR100085.
- L-Glutamate + H2O + NADP+ <-> 2-Oxoglutarate + H+ + NADPH + Ammonium in the cytosol. Glutamate dehydrogenase (NADP) (EC 1.4.1.13, 1.4.1.3, 1.4.1.4), encoded by k141_173_2. Rhea 11612, 11613; KEGG R00248; MetaNetX MNXR100086.
- 2-Oxoglutarate + L-Glutamine + H+ + NADH -> 2 L-Glutamate + NAD+ in the cytosol. Glutamate synthase  NADH2 (EC 1.4.1.14), encoded by k141_149_47 or k141_178_7 or k141_97_50. Rhea 13753, 13754; KEGG R00093; MetaNetX MNXR100289.
- 2-Oxoglutarate + L-Glutamine + H+ + NADPH -> 2 L-Glutamate + NADP+ in the cytosol. Glutamate synthase (NADPH) (EC 1.4.1.13), encoded by k141_178_7 or k141_179_133 or k141_200_57 or k141_97_50. Rhea 15501, 15502; KEGG R00114; MetaNetX MNXR100291.

Genes: k141_230_18, k141_173_2, k141_149_8, k141_149_9, k141_161_23, k141_175_13, k141_220_27, k141_38_8, k141_97_50, k141_149_47, k141_178_7, k141_179_133, k141_200_57, k141_86_20